One subsystem of Gut microbiome atlas model msp_0379, a genome-scale metabolic model of Merdimonas faecis (metagenomic species pangenome msp_0379): 8 reactions.
The model file names no subsystems; reactions are grouped by the subsystem or pathway that their identifiers have in BiGG, VMH, KEGG or MetaCyc, so a group may be only a fragment of its pathway.

1. UDP-N-acetylmuramoyl-L-alanyl-D-glutamyl-L-lysine:alanyl-D-alanine, EC 6.3.2.10
   ATP + Ala-Ala + UDP-N-acetylmuramoyl-L-alanyl-D-glutamyl-L-lysine -> ADP + Phosphate + H+ + UDP-N-acetylmuramoyl-L-alanyl-D-glutamyl-L-lysyl-D-alanyl-D-alanine  (cytosol)

2. UDP-N-acetylmuramoyl-L-alanyl-D-glutamyl-L-lysine:alanyl-D-alanine, EC 6.3.2.10
   ATP + Ala-Ala + UDP-N-acetylmuramoyl-L-alanyl-gamma-D-glutamyl-L-lysine -> ADP + Phosphate + H+ + UDPMurAc(oyl-L-Ala-D-gamma-Glu-L-Lys-D-Ala-D-Ala)  (cytosol)

3. UDPMurAc(oyl-L-Ala-D-gamma-Glu-L-Lys-D-Ala-D-Ala):undecaprenyl-, EC 2.7.8.13
   Undecaprenylphosphate + UDPMurAc(oyl-L-Ala-D-gamma-Glu-L-Lys-D-Ala-D-Ala) <-> UMP + MurAc(oyl-L-Ala-D-gamma-Glu-L-Lys-D-Ala-D-Ala)-diphospho- undecaprenol  (cytosol)

4. UDPMurAc(oyl-L-Ala-D-gamma-Glu-L-Lys-D-Ala-D-Ala):undecaprenyl-, EC 2.7.8.13
   Undecaprenylphosphate + UDP-N-acetylmuramoyl-L-alanyl-D-glutamyl-6-carboxy-L-lysyl-D-alanyl- D-alanine <-> UMP + Undecaprenyl-diphospho-N-acetylmuramoyl-L-alanyl-D-glutamyl-meso-2-6-diaminopimeloyl-D-alanyl-D-alanine  (cytosol)

5. UDP-N-acetylglucosamine-N-acetylmuramyl-(pentapeptide)pyrophosphoryl-undecaprenol N-acetylglucosamine transferase, EC 2.4.1.227
   UDP-N-acetylglucosamine + Undecaprenyl-diphospho-N-acetylmuramoyl-L-alanyl-D-glutamyl-meso-2-6-diaminopimeloyl-D-alanyl-D-alanine <-> UDP + Undecaprenyl-diphospho-N-acetylmuramoyl--N-acetylglucosamine-L-ala-D-glu-meso-2-6-diaminopimeloyl-D-ala-D-ala  (cytosol)

6. UDP-N-acetylglucosamine-N-acetylmuramyl-(pentapeptide)pyrophosphoryl-undecaprenol N-acetylglucosamine transferase, EC 2.4.1.227
   UDP-N-acetylglucosamine + MurAc(oyl-L-Ala-D-gamma-Glu-L-Lys-D-Ala-D-Ala)-diphospho- undecaprenol <-> UDP + Undecaprenyl-diphospho-N-acetylmuramoyl-(N-acetylglucosamine)-L-alanyl-gamma-D-glutamyl-L-lysyl-D-alanyl-D-alanine  (cytosol)

7. Undecaprenyl-diphospho-N-acetylmuramoyl-(N-acetylglucosamine)-, EC 6.3.1.2
   ATP + NH3 + Undecaprenyl-diphospho-N-acetylmuramoyl-(N-acetylglucosamine)-L-alanyl-gamma-D-glutamyl-L-lysyl-D-alanyl-D-alanine -> ADP + Phosphate + H+ + Undecaprenyl-diphospho-N-acetylmuramoyl-(N-acetylglucosamine)-L-alanyl-D-isoglutaminyl-L-lysyl-D-alanyl-D-alanine  (cytosol)

8. Undecaprenyl-diphosphate phosphohydrolase, EC 3.6.1.27
   H2O + Bactoprenyl diphosphate -> Phosphate + H+ + Undecaprenylphosphate  (cytosol)

Subsystem: Peptidoglycan biosynthesis